ecModel_batch_curated (Yeast-Species-GEMs, ec_yHMPu5000034710_Kluyveromyces_dobzhanskii_GEM): Reactions with no subsystem (part 12 of 19)
Organism: an organism that the file does not name
3459 reactions and 605 genes.

2110. 1-phosphatidyl-1D-myo-inositol 3-phosphate (1-16:1, 2-18:1) transport, vacuolar membrane-Golgi membrane (reversible)
   1-phosphatidyl-1D-myo-inositol 3-phosphate (1-16:1, 2-18:1) [Golgi membrane] => 1-phosphatidyl-1D-myo-inositol 3-phosphate (1-16:1, 2-18:1) [vacuolar membrane]

2111. PI 3,5-P2 phosphatase (1-18:0, 2-18:1), vacuolar membrane, EC 3.1.3.-
   H2O + 1-phosphatidyl-1D-myo-inositol 3,5-bisphosphate (1-18:0, 2-18:1) => phosphate + 1-phosphatidyl-1D-myo-inositol 3-phosphate (1-18:0, 2-18:1)  (vacuolar membrane)
   Genes: A0A0A8L634_9SACH and A0A0A8L563_9SACH

2112. 1-phosphatidyl-1D-myo-inositol 3-phosphate (1-18:0, 2-18:1) transport, vacuolar membrane-ER membrane
   1-phosphatidyl-1D-myo-inositol 3-phosphate (1-18:0, 2-18:1) [vacuolar membrane] => 1-phosphatidyl-1D-myo-inositol 3-phosphate (1-18:0, 2-18:1) [endoplasmic reticulum membrane]

2113. 1-phosphatidyl-1D-myo-inositol 3-phosphate (1-18:0, 2-18:1) transport, vacuolar membrane-ER membrane (reversible)
   1-phosphatidyl-1D-myo-inositol 3-phosphate (1-18:0, 2-18:1) [endoplasmic reticulum membrane] => 1-phosphatidyl-1D-myo-inositol 3-phosphate (1-18:0, 2-18:1) [vacuolar membrane]

2114. 1-phosphatidyl-1D-myo-inositol 3-phosphate (1-18:0, 2-18:1) transport, vacuolar membrane-Golgi membrane
   1-phosphatidyl-1D-myo-inositol 3-phosphate (1-18:0, 2-18:1) [vacuolar membrane] => 1-phosphatidyl-1D-myo-inositol 3-phosphate (1-18:0, 2-18:1) [Golgi membrane]

2115. 1-phosphatidyl-1D-myo-inositol 3-phosphate (1-18:0, 2-18:1) transport, vacuolar membrane-Golgi membrane (reversible)
   1-phosphatidyl-1D-myo-inositol 3-phosphate (1-18:0, 2-18:1) [Golgi membrane] => 1-phosphatidyl-1D-myo-inositol 3-phosphate (1-18:0, 2-18:1) [vacuolar membrane]

2116. PI 3,5-P2 phosphatase (1-18:1, 2-18:1), vacuolar membrane, EC 3.1.3.-
   H2O + 1-phosphatidyl-1D-myo-inositol 3,5-bisphosphate (1-18:1, 2-18:1) => phosphate + 1-phosphatidyl-1D-myo-inositol 3-phosphate (1-18:1, 2-18:1)  (vacuolar membrane)
   Genes: A0A0A8L634_9SACH and A0A0A8L563_9SACH

2117. 1-phosphatidyl-1D-myo-inositol 3-phosphate (1-18:1, 2-18:1) transport, vacuolar membrane-ER membrane
   1-phosphatidyl-1D-myo-inositol 3-phosphate (1-18:1, 2-18:1) [vacuolar membrane] => 1-phosphatidyl-1D-myo-inositol 3-phosphate (1-18:1, 2-18:1) [endoplasmic reticulum membrane]

2118. 1-phosphatidyl-1D-myo-inositol 3-phosphate (1-18:1, 2-18:1) transport, vacuolar membrane-ER membrane (reversible)
   1-phosphatidyl-1D-myo-inositol 3-phosphate (1-18:1, 2-18:1) [endoplasmic reticulum membrane] => 1-phosphatidyl-1D-myo-inositol 3-phosphate (1-18:1, 2-18:1) [vacuolar membrane]

2119. 1-phosphatidyl-1D-myo-inositol 3-phosphate (1-18:1, 2-18:1) transport, vacuolar membrane-Golgi membrane
   1-phosphatidyl-1D-myo-inositol 3-phosphate (1-18:1, 2-18:1) [vacuolar membrane] => 1-phosphatidyl-1D-myo-inositol 3-phosphate (1-18:1, 2-18:1) [Golgi membrane]

2120. 1-phosphatidyl-1D-myo-inositol 3-phosphate (1-18:1, 2-18:1) transport, vacuolar membrane-Golgi membrane (reversible)
   1-phosphatidyl-1D-myo-inositol 3-phosphate (1-18:1, 2-18:1) [Golgi membrane] => 1-phosphatidyl-1D-myo-inositol 3-phosphate (1-18:1, 2-18:1) [vacuolar membrane]

2121. episteryl ester hydrolase (16:1), lipid particle, EC 3.1.1.13
   H2O + episteryl palmitoleate => H+ + palmitoleate + episterol  (lipid particle)
   Genes: A0A0A8L7Q6_9SACH

2122. hexadecenoate (n-C16:1) transport, cytoplasm-lipid particle (reversible)
   palmitoleate [lipid particle] => palmitoleate [cytoplasm]

2123. palmitoleate [cytoplasm] SLIME rxn
   palmitoleate => 0.253405 fatty acid backbone + 0.254413 C16:1 chain  (cytoplasm)
   Note: NOTES: pseudo-reaction part of the SLIMEr formalism (PR #112); units in mg/gDWh

2124. fatty acid transport
   palmitoleate [cytoplasm] => palmitoleate [peroxisome]

2125. fatty acid transport (reversible)
   palmitoleate [peroxisome] => palmitoleate [cytoplasm]

2126. palmitoleate transport, cytoplasm-ER membrane
   palmitoleate [cytoplasm] => palmitoleate [endoplasmic reticulum membrane]

2127. palmitoleate transport, cytoplasm-ER membrane (reversible)
   palmitoleate [endoplasmic reticulum membrane] => palmitoleate [cytoplasm]

2128. hexadecenoate (n-C16:1) transport, cytoplasm-lipid particle
   palmitoleate [cytoplasm] => palmitoleate [lipid particle]

2129. hexadecenoate (n-C16:1) transport (reversible)
   palmitoleate [cytoplasm] => palmitoleate [extracellular]

2130. hexadecenoate (n-C16:1) transport
   palmitoleate [extracellular] => palmitoleate [cytoplasm]

2131. palmitoleate transport, cell envelope-cytoplasm (reversible)
   palmitoleate [cytoplasm] => palmitoleate [cell envelope]

2132. palmitoleate transport, cell envelope-cytoplasm
   palmitoleate [cell envelope] => palmitoleate [cytoplasm]

2133. episterol transport, ER membrane-lipid particle (reversible)
   episterol [lipid particle] => episterol [endoplasmic reticulum membrane]

2134. episterol transport, ER membrane-lipid particle
   episterol [endoplasmic reticulum membrane] => episterol [lipid particle]

2135. episterol transport, cytoplasm-ER membrane (reversible)
   episterol [endoplasmic reticulum membrane] => episterol [cytoplasm]

2136. episterol transport, cytoplasm-ER membrane
   episterol [cytoplasm] => episterol [endoplasmic reticulum membrane]

2137. episterol transport (reversible)
   episterol [cytoplasm] => episterol [extracellular]
   Genes: A0A0A8LBS6_9SACH or A0A0A8L2J0_9SACH or A0A0A8L5W9_9SACH

2138. episterol transport
   episterol [extracellular] => episterol [cytoplasm]
   Genes: A0A0A8LBS6_9SACH or A0A0A8L2J0_9SACH or A0A0A8L5W9_9SACH

2139. episteryl ester hydrolase (18:1), lipid particle, EC 3.1.1.13
   H2O + episteryl oleate => H+ + oleate + episterol  (lipid particle)
   Genes: A0A0A8L7Q6_9SACH

2140. fecosteryl ester hydrolase (16:1), lipid particle, EC 3.1.1.13
   H2O + fecosteryl palmitoleate => fecosterol + H+ + palmitoleate  (lipid particle)
   Genes: A0A0A8L7Q6_9SACH

2141. fecosterol transport, ER membrane-lipid particle (reversible)
   fecosterol [lipid particle] => fecosterol [endoplasmic reticulum membrane]

2142. fecosterol transport, ER membrane-lipid particle
   fecosterol [endoplasmic reticulum membrane] => fecosterol [lipid particle]

2143. fecosterol transport, cytoplasm-ER membrane (reversible)
   fecosterol [endoplasmic reticulum membrane] => fecosterol [cytoplasm]

2144. fecosterol transport, cytoplasm-ER membrane
   fecosterol [cytoplasm] => fecosterol [endoplasmic reticulum membrane]

2145. fecosterol transport (reversible)
   fecosterol [cytoplasm] => fecosterol [extracellular]
   Genes: A0A0A8LBS6_9SACH or A0A0A8L2J0_9SACH or A0A0A8L5W9_9SACH

2146. fecosterol transport
   fecosterol [extracellular] => fecosterol [cytoplasm]
   Genes: A0A0A8LBS6_9SACH or A0A0A8L2J0_9SACH or A0A0A8L5W9_9SACH

2147. fecosterol transport (reversible)
   fecosterol [cytoplasm] => fecosterol [cell envelope]
   Genes: A0A0A8LBS6_9SACH or A0A0A8L2J0_9SACH or A0A0A8L5W9_9SACH

2148. fecosterol transport
   fecosterol [cell envelope] => fecosterol [cytoplasm]
   Genes: A0A0A8LBS6_9SACH or A0A0A8L2J0_9SACH or A0A0A8L5W9_9SACH

2149. fecosteryl ester hydrolase (18:1), lipid particle, EC 3.1.1.13
   H2O + fecosteryl oleate => fecosterol + H+ + oleate  (lipid particle)
   Genes: A0A0A8L7Q6_9SACH

2150. lanosteryl ester hydrolase (16:1), lipid particle, EC 3.1.1.13
   H2O + lanosteryl palmitoleate => H+ + palmitoleate + lanosterol  (lipid particle)
   Genes: A0A0A8L7Q6_9SACH

2151. lanosterol transport, ER membrane-lipid particle (reversible)
   lanosterol [lipid particle] => lanosterol [endoplasmic reticulum membrane]

2152. lanosterol transport, ER membrane-lipid particle
   lanosterol [endoplasmic reticulum membrane] => lanosterol [lipid particle]

2153. lanosterol transport, cytoplasm-ER membrane (reversible)
   lanosterol [endoplasmic reticulum membrane] => lanosterol [cytoplasm]

2154. lanosterol transport, cytoplasm-ER membrane
   lanosterol [cytoplasm] => lanosterol [endoplasmic reticulum membrane]

2155. lanosterol transport (reversible)
   lanosterol [cytoplasm] => lanosterol [extracellular]
   Genes: A0A0A8LBS6_9SACH or A0A0A8L2J0_9SACH or A0A0A8L5W9_9SACH

2156. lanosterol transport
   lanosterol [extracellular] => lanosterol [cytoplasm]
   Genes: A0A0A8LBS6_9SACH or A0A0A8L2J0_9SACH or A0A0A8L5W9_9SACH

2157. lanosteryl ester hydrolase (18:1), lipid particle, EC 3.1.1.13
   H2O + lanosteryl oleate => H+ + oleate + lanosterol  (lipid particle)
   Genes: A0A0A8L7Q6_9SACH

2158. zymosteryl ester hydrolase (16:1), lipid particle, EC 3.1.1.13
   H2O + zymosteryl palmitoleate => H+ + zymosterol + palmitoleate  (lipid particle)
   Genes: A0A0A8L7Q6_9SACH

2159. zymosterol transport, ER membrane-lipid particle (reversible)
   zymosterol [lipid particle] => zymosterol [endoplasmic reticulum membrane]

2160. zymosterol transport, ER membrane-lipid particle
   zymosterol [endoplasmic reticulum membrane] => zymosterol [lipid particle]

2161. zymosterol transport, cytoplasm-ER membrane (reversible)
   zymosterol [endoplasmic reticulum membrane] => zymosterol [cytoplasm]

2162. zymosterol transport, cytoplasm-ER membrane
   zymosterol [cytoplasm] => zymosterol [endoplasmic reticulum membrane]

2163. zymosterol transport (reversible)
   zymosterol [cytoplasm] => zymosterol [cell envelope]
   Genes: A0A0A8LBS6_9SACH or A0A0A8L2J0_9SACH or A0A0A8L5W9_9SACH

2164. zymosterol transport
   zymosterol [cell envelope] => zymosterol [cytoplasm]
   Genes: A0A0A8LBS6_9SACH or A0A0A8L2J0_9SACH or A0A0A8L5W9_9SACH

2165. zymosterol transport (reversible)
   zymosterol [cell envelope] => zymosterol [extracellular]
   Genes: A0A0A8LBS6_9SACH or A0A0A8L2J0_9SACH or A0A0A8L5W9_9SACH

2166. zymosterol transport
   zymosterol [extracellular] => zymosterol [cell envelope]
   Genes: A0A0A8LBS6_9SACH or A0A0A8L2J0_9SACH or A0A0A8L5W9_9SACH

2167. zymosteryl ester hydrolase (18:1), lipid particle, EC 3.1.1.13
   H2O + zymosteryl oleate => H+ + zymosterol + oleate  (lipid particle)
   Genes: A0A0A8L7Q6_9SACH

2168. zymosteryl ester hydrolase (16:1), cell envelope, EC 3.1.1.13
   H2O + zymosteryl palmitoleate => H+ + zymosterol + palmitoleate  (cell envelope)
   Genes: A0A0A8L7Q6_9SACH

2169. zymosteryl ester hydrolase (18:1), cell envelope, EC 3.1.1.13
   H2O + zymosteryl oleate => H+ + zymosterol + oleate  (cell envelope)
   Genes: A0A0A8L7Q6_9SACH

2170. (R)-mevalonate transport
   (R)-mevalonate [extracellular] => (R)-mevalonate [cytoplasm]

2171. (R)-mevalonate transport (reversible)
   (R)-mevalonate [cytoplasm] => (R)-mevalonate [extracellular]

2172. (R,R)-butanediol transport
   (R,R)-2,3-butanediol [cytoplasm] => (R,R)-2,3-butanediol [extracellular]

2173. (R,R)-butanediol transport (reversible)
   (R,R)-2,3-butanediol [extracellular] => (R,R)-2,3-butanediol [cytoplasm]

2174. 5-formyltetrahydrofolic acid transport
   5-formyltetrahydrofolic acid [extracellular] => 5-formyltetrahydrofolic acid [cytoplasm]

2175. 5-formyltetrahydrofolate:10-formyltetrahydrofolate isomerase
   5-formyltetrahydrofolic acid + ATP + H2O => 10-formyl-THF + ADP + H+ + phosphate  (cytoplasm)
   Genes: A0A0A8KZ22_9SACH

2176. 5-formyltetrahydrofolic acid transport (reversible)
   5-formyltetrahydrofolic acid [cytoplasm] => 5-formyltetrahydrofolic acid [extracellular]

2177. choline transport
   choline [extracellular] + H+ [extracellular] => choline [cytoplasm] + H+ [cytoplasm]
   Genes: A0A0A8L2F0_9SACH

2178. Protein PNS1 (pH nine-sensitive protein 1)
   choline [cytoplasm] => choline [extracellular]
   Genes: A0A0A8L8H0_9SACH
   Note: NOTES: added after new annotation (PR #142)

2179. Protein PNS1 (pH nine-sensitive protein 1) (reversible)
   choline [extracellular] => choline [cytoplasm]
   Genes: A0A0A8L8H0_9SACH
   Note: NOTES: added after new annotation (PR #142)

2180. choline transport (reversible)
   choline [cytoplasm] => choline [cell envelope]
   Genes: A0A0A8L2F0_9SACH or A0A0A8L8H0_9SACH

2181. choline transport
   choline [cell envelope] => choline [cytoplasm]
   Genes: A0A0A8L2F0_9SACH or A0A0A8L8H0_9SACH

2182. CTP transport
   CMP [mitochondrion] + CTP [cytoplasm] + H+ [cytoplasm] => CMP [cytoplasm] + CTP [mitochondrion] + H+ [mitochondrion]
   Genes: A0A0A8L8C0_9SACH

2183. CTP transport, mitochondrion-mitochondrial membrane
   CTP [mitochondrion] => CTP [mitochondrial membrane]
   Genes: A0A0A8L8C0_9SACH

2184. CTP transport, mitochondrion-mitochondrial membrane (reversible)
   CTP [mitochondrial membrane] => CTP [mitochondrion]
   Genes: A0A0A8L8C0_9SACH

2185. CTP:phosphatidate cytidyltransferase, EC 2.7.7.41
   CTP + phosphatidate => diphosphate + H+ + CDP-diacylglycerol  (mitochondrion)
   Genes: A0A0A8L3G8_9SACH
   Note: NOTES: added after new annotation (PR #142)

2186. CTP:phosphatidate cytidyltransferase (reversible), EC 2.7.7.41
   diphosphate + H+ + CDP-diacylglycerol => CTP + phosphatidate  (mitochondrion)
   Genes: A0A0A8L3G8_9SACH
   Note: NOTES: added after new annotation (PR #142)

2187. CTP/CMP antiport
   CMP [mitochondrion] + CTP [cytoplasm] + 2 H+ [cytoplasm] => CMP [cytoplasm] + CTP [mitochondrion] + 2 H+ [mitochondrion]
   Genes: A0A0A8L8C0_9SACH

2188. ergosterol transport
   ergosterol [extracellular] => ergosterol [cytoplasm]
   Genes: A0A0A8LBS6_9SACH or A0A0A8L2J0_9SACH or A0A0A8L5W9_9SACH

2189. ergosterol transport
   ergosterol [cytoplasm] => ergosterol [lipid particle]

2190. ergosterol transport (reversible)
   ergosterol [lipid particle] => ergosterol [cytoplasm]

2191. ergosterol transport
   ergosterol [cytoplasm] => ergosterol [cell envelope]
   Genes: A0A0A8LBS6_9SACH or A0A0A8L2J0_9SACH or A0A0A8L5W9_9SACH

2192. ergosterol transport
   ergosterol [cell envelope] => ergosterol [cytoplasm]
   Genes: A0A0A8LBS6_9SACH or A0A0A8L2J0_9SACH or A0A0A8L5W9_9SACH

2193. ergosterol transport, cytoplasm-ER membrane
   ergosterol [cytoplasm] => ergosterol [endoplasmic reticulum membrane]

2194. ergosterol transport, cytoplasm-ER membrane (reversible)
   ergosterol [endoplasmic reticulum membrane] => ergosterol [cytoplasm]

2195. ergosterol transport (reversible)
   ergosterol [cytoplasm] => ergosterol [extracellular]
   Genes: A0A0A8LBS6_9SACH or A0A0A8L2J0_9SACH or A0A0A8L5W9_9SACH

2196. ergosterol transport (reversible)
   ergosterol [cytoplasm] => ergosterol [endoplasmic reticulum]

2197. ergosterol transport
   ergosterol [endoplasmic reticulum] => ergosterol [cytoplasm]

2198. ergosterol transport, ER-ER membrane
   ergosterol [endoplasmic reticulum] => ergosterol [endoplasmic reticulum membrane]

2199. ergosterol transport, ER-ER membrane (reversible)
   ergosterol [endoplasmic reticulum membrane] => ergosterol [endoplasmic reticulum]

2200. ethanolamine transport
   ethanolamine [extracellular] => ethanolamine [cytoplasm]
   Genes: A0A0A8L2F0_9SACH

2201. ethanolamine transport (reversible)
   ethanolamine [cytoplasm] => ethanolamine [extracellular]
   Genes: A0A0A8L2F0_9SACH

2202. folic acid transport
   folate [extracellular] => folate [cytoplasm]

2203. folic acid transport (reversible)
   folate [cytoplasm] => folate [extracellular]

2204. guanine transport
   guanine [extracellular] + H+ [extracellular] => guanine [cytoplasm] + H+ [cytoplasm]
   Genes: A0A0A8L4N8_9SACH or A0A0A8L3U7_9SACH

2205. guanine transport
   guanine [cytoplasm] => guanine [mitochondrion]

2206. guanine transport (reversible)
   guanine [mitochondrion] => guanine [cytoplasm]

2207. guanine transport (reversible)
   guanine [cytoplasm] + H+ [cytoplasm] => guanine [extracellular] + H+ [extracellular]
   Genes: A0A0A8L4N8_9SACH or A0A0A8L3U7_9SACH

2208. isopentenyl diphosphate transport
   isopentenyl diphosphate [cytoplasm] => isopentenyl diphosphate [mitochondrion]

2209. isopentenyl diphosphate transport (reversible)
   isopentenyl diphosphate [mitochondrion] => isopentenyl diphosphate [cytoplasm]

2210. L-arganine transport
   H+ [extracellular] + L-arginine [extracellular] => H+ [cytoplasm] + L-arginine [cytoplasm]
   Genes: A0A0A8L199_9SACH or A0A0A8L8A9_9SACH or A0A0A8L3L9_9SACH or A0A0A8L0R6_9SACH or A0A0A8L147_9SACH or A0A0A8L0D3_9SACH or A0A0A8L1P9_9SACH

2211. L-arganine transport
   H+ [vacuole] + L-arginine [cytoplasm] => H+ [cytoplasm] + L-arginine [vacuole]
   Genes: A0A0A8L3Y4_9SACH or A0A0A8L5T3_9SACH

2212. Probable vacuolar amino acid transporter YPQ3 (PQ-loop repeat-containing protein 3) (Protein RTC2) (Restriction of telomere capping protein 2)
   L-arginine [vacuole] => L-arginine [cytoplasm]
   Genes: A0A0A8L3Y4_9SACH or A0A0A8L832_9SACH
   Note: NOTES: added after new annotation (PR #142)

2213. arginine transport
   H+ [cytoplasm] + L-arginine [cytoplasm] => H+ [mitochondrion] + L-arginine [mitochondrion]
   Genes: A0A0A8L3Y4_9SACH

2214. L-arganine transport (reversible)
   H+ [cytoplasm] + L-arginine [cytoplasm] => H+ [extracellular] + L-arginine [extracellular]
   Genes: A0A0A8L199_9SACH or A0A0A8L8A9_9SACH or A0A0A8L3L9_9SACH or A0A0A8L0R6_9SACH or A0A0A8L147_9SACH or A0A0A8L0D3_9SACH or A0A0A8L1P9_9SACH

2215. Probable vacuolar amino acid transporter YPQ3 (PQ-loop repeat-containing protein 3) (Protein RTC2) (Restriction of telomere capping protein 2) (reversible)
   L-arginine [cytoplasm] => L-arginine [vacuole]
   Genes: A0A0A8L3Y4_9SACH or A0A0A8L832_9SACH
   Note: NOTES: added after new annotation (PR #142)

2216. ATP:L-arginine Nomega-phosphotransferase (reversible), EC 2.7.3.3
   ATP + L-arginine => ADP + H+ + N(omega)-phospho-L-arginine  (cytoplasm)
   Note: NOTES: added after the Biolog update (PR #149); rhea:22940;N(omega)-phospho-L-arginine_P Source

2217. ATP:L-arginine Nomega-phosphotransferase, EC 2.7.3.3
   ADP + H+ + N(omega)-phospho-L-arginine => ATP + L-arginine  (cytoplasm)
   Note: NOTES: added after the Biolog update (PR #149); rhea:22940;N(omega)-phospho-L-arginine_P Source

2218. L-arginine phosphate transport in/out via proton symport (reversible)
   H+ [cytoplasm] + N(omega)-phospho-L-arginine [cytoplasm] => H+ [extracellular] + N(omega)-phospho-L-arginine [extracellular]
   Note: NOTES: added after the Biolog update (PR #149); seed:rxn05502;N(omega)-phospho-L-arginine_P Source

2219. L-arginine phosphate transport in/out via proton symport
   H+ [extracellular] + N(omega)-phospho-L-arginine [extracellular] => H+ [cytoplasm] + N(omega)-phospho-L-arginine [cytoplasm]
   Note: NOTES: added after the Biolog update (PR #149); seed:rxn05502;N(omega)-phospho-L-arginine_P Source

2220. L-asparagine transport
   H+ [extracellular] + L-asparagine [extracellular] => H+ [cytoplasm] + L-asparagine [cytoplasm]
   Genes: A0A0A8L199_9SACH or A0A0A8L8A9_9SACH or A0A0A8L0R6_9SACH or A0A0A8L5K9_9SACH or A0A0A8L7G4_9SACH or A0A0A8L147_9SACH or A0A0A8L0D3_9SACH

2221. L-asparagine transport
   H+ [vacuole] + L-asparagine [cytoplasm] => H+ [cytoplasm] + L-asparagine [vacuole]
   Genes: A0A0A8L695_9SACH

2222. asparagine transport
   L-asparagine [cytoplasm] => L-asparagine [mitochondrion]
   Genes: A0A0A8L199_9SACH or A0A0A8L8A9_9SACH or A0A0A8L0R6_9SACH or A0A0A8L147_9SACH or A0A0A8L0D3_9SACH

2223. L-asparagine transport (reversible)
   H+ [cytoplasm] + L-asparagine [cytoplasm] => H+ [extracellular] + L-asparagine [extracellular]
   Genes: A0A0A8L199_9SACH or A0A0A8L8A9_9SACH or A0A0A8L0R6_9SACH or A0A0A8L5K9_9SACH or A0A0A8L7G4_9SACH or A0A0A8L147_9SACH or A0A0A8L0D3_9SACH

2224. L-aspartate transport
   H+ [vacuole] + L-aspartate [vacuole] => H+ [cytoplasm] + L-aspartate [cytoplasm]
   Genes: A0A0A8L815_9SACH

2225. L-glutamate transport
   H+ [vacuole] + L-glutamate [vacuole] => H+ [cytoplasm] + L-glutamate [cytoplasm]
   Genes: A0A0A8L815_9SACH

2226. L-histidine transport, vacuolar
   H+ [vacuole] + L-histidine [cytoplasm] => H+ [cytoplasm] + L-histidine [vacuole]
   Genes: A0A0A8L3Y4_9SACH or A0A0A8L5T3_9SACH or A0A0A8LAS9_9SACH

2227. Probable vacuolar amino acid transporter YPQ3 (PQ-loop repeat-containing protein 3) (Protein RTC2) (Restriction of telomere capping protein 2)
   L-histidine [vacuole] => L-histidine [cytoplasm]
   Genes: A0A0A8L3Y4_9SACH or A0A0A8L832_9SACH
   Note: NOTES: added after new annotation (PR #142)

2228. L-histidine transport, mitochondrial
   L-histidine [cytoplasm] => L-histidine [mitochondrion]
   Genes: A0A0A8L3Y4_9SACH

2229. L-histidine transport (reversible)
   H+ [cytoplasm] + L-histidine [cytoplasm] => H+ [extracellular] + L-histidine [extracellular]
   Genes: A0A0A8L199_9SACH or A0A0A8L8A9_9SACH or A0A0A8L0R6_9SACH or A0A0A8L147_9SACH or A0A0A8L0D3_9SACH

2230. L-histidine transport
   H+ [extracellular] + L-histidine [extracellular] => H+ [cytoplasm] + L-histidine [cytoplasm]
   Genes: A0A0A8L199_9SACH or A0A0A8L8A9_9SACH or A0A0A8L0R6_9SACH or A0A0A8L147_9SACH or A0A0A8L0D3_9SACH

2231. Probable vacuolar amino acid transporter YPQ3 (PQ-loop repeat-containing protein 3) (Protein RTC2) (Restriction of telomere capping protein 2) (reversible)
   L-histidine [cytoplasm] => L-histidine [vacuole]
   Genes: A0A0A8L3Y4_9SACH or A0A0A8L832_9SACH
   Note: NOTES: added after new annotation (PR #142)

2232. L-leucine transport, vacuoluar
   H+ [vacuole] + L-leucine [cytoplasm] => H+ [cytoplasm] + L-leucine [vacuole]
   Genes: A0A0A8L695_9SACH

2233. L-leucine transport
   H+ [extracellular] + L-leucine [extracellular] => H+ [cytoplasm] + L-leucine [cytoplasm]
   Genes: A0A0A8L199_9SACH or A0A0A8L8A9_9SACH or A0A0A8L0R6_9SACH or A0A0A8L147_9SACH or A0A0A8L0D3_9SACH

2234. L-leucine transport (reversible)
   H+ [cytoplasm] + L-leucine [cytoplasm] => H+ [extracellular] + L-leucine [extracellular]
   Genes: A0A0A8L199_9SACH or A0A0A8L8A9_9SACH or A0A0A8L0R6_9SACH or A0A0A8L147_9SACH or A0A0A8L0D3_9SACH

2235. L-lysine transport
   H+ [vacuole] + L-lysine [cytoplasm] => H+ [cytoplasm] + L-lysine [vacuole]
   Genes: A0A0A8L3Y4_9SACH or A0A0A8L5T3_9SACH or A0A0A8LAS9_9SACH

2236. Probable vacuolar amino acid transporter YPQ3 (PQ-loop repeat-containing protein 3) (Protein RTC2) (Restriction of telomere capping protein 2)
   L-lysine [vacuole] => L-lysine [cytoplasm]
   Genes: A0A0A8L3Y4_9SACH or A0A0A8L832_9SACH
   Note: NOTES: added after new annotation (PR #142)

2237. lysine transport
   L-lysine [cytoplasm] => L-lysine [mitochondrion]
   Genes: A0A0A8L3Y4_9SACH

2238. L-lysine transport (reversible)
   H+ [cytoplasm] + L-lysine [cytoplasm] => H+ [extracellular] + L-lysine [extracellular]
   Genes: A0A0A8L199_9SACH or A0A0A8L8A9_9SACH or A0A0A8L3L9_9SACH or A0A0A8L0R6_9SACH or A0A0A8L147_9SACH or A0A0A8L0D3_9SACH or A0A0A8L1P9_9SACH

2239. L-lysine transport
   H+ [extracellular] + L-lysine [extracellular] => H+ [cytoplasm] + L-lysine [cytoplasm]
   Genes: A0A0A8L199_9SACH or A0A0A8L8A9_9SACH or A0A0A8L3L9_9SACH or A0A0A8L0R6_9SACH or A0A0A8L147_9SACH or A0A0A8L0D3_9SACH or A0A0A8L1P9_9SACH

2240. Probable vacuolar amino acid transporter YPQ3 (PQ-loop repeat-containing protein 3) (Protein RTC2) (Restriction of telomere capping protein 2) (reversible)
   L-lysine [cytoplasm] => L-lysine [vacuole]
   Genes: A0A0A8L3Y4_9SACH or A0A0A8L832_9SACH
   Note: NOTES: added after new annotation (PR #142)

2241. L-phenylalanine transport
   H+ [extracellular] + L-phenylalanine [extracellular] => H+ [cytoplasm] + L-phenylalanine [cytoplasm]
   Genes: A0A0A8L199_9SACH or A0A0A8L8A9_9SACH or A0A0A8L0R6_9SACH or A0A0A8L147_9SACH or A0A0A8L0D3_9SACH

2242. phenylalanine transport
   L-phenylalanine [cytoplasm] => L-phenylalanine [mitochondrion]

2243. L-phenylalanine transport (reversible)
   H+ [cytoplasm] + L-phenylalanine [cytoplasm] => H+ [extracellular] + L-phenylalanine [extracellular]
   Genes: A0A0A8L199_9SACH or A0A0A8L8A9_9SACH or A0A0A8L0R6_9SACH or A0A0A8L147_9SACH or A0A0A8L0D3_9SACH

2244. L-proline transport
   H+ [extracellular] + L-proline [extracellular] => H+ [cytoplasm] + L-proline [cytoplasm]
   Genes: A0A0A8L199_9SACH or A0A0A8L8A9_9SACH or A0A0A8L0R6_9SACH or A0A0A8LAL6_9SACH or A0A0A8LBX2_9SACH or A0A0A8L147_9SACH or A0A0A8L0D3_9SACH

2245. L-proline transport
   L-proline [cytoplasm] => L-proline [mitochondrion]

2246. L-proline:tRNA(Pro) ligase (AMP-forming), EC 6.1.1.15
   ATP + L-proline + tRNA(Pro) => AMP + diphosphate + Pro-tRNA(Pro)  (mitochondrion)
   Genes: A0A0A8L9Y0_9SACH
   Note: NOTES: added after new annotation (PR #142)

2247. L-proline transport (reversible)
   L-proline [mitochondrion] => L-proline [cytoplasm]

2248. L-proline transport (reversible)
   H+ [cytoplasm] + L-proline [cytoplasm] => H+ [extracellular] + L-proline [extracellular]
   Genes: A0A0A8L199_9SACH or A0A0A8L8A9_9SACH or A0A0A8L0R6_9SACH or A0A0A8LAL6_9SACH or A0A0A8LBX2_9SACH or A0A0A8L147_9SACH or A0A0A8L0D3_9SACH

2249. L-serine transport
   H+ [extracellular] + L-serine [extracellular] => H+ [cytoplasm] + L-serine [cytoplasm]
   Genes: A0A0A8L199_9SACH or A0A0A8L8A9_9SACH or A0A0A8L0R6_9SACH or A0A0A8L5K9_9SACH or A0A0A8L9X3_9SACH or A0A0A8LBV3_9SACH or A0A0A8L7G4_9SACH or A0A0A8L147_9SACH or A0A0A8L0D3_9SACH

2250. L-serine transport
   L-serine [cytoplasm] => L-serine [endoplasmic reticulum]
   Genes: A0A0A8L199_9SACH or A0A0A8L8A9_9SACH or A0A0A8L0R6_9SACH or A0A0A8L147_9SACH or A0A0A8L0D3_9SACH

2251. L-serine transport (reversible)
   L-serine [endoplasmic reticulum] => L-serine [cytoplasm]
   Genes: A0A0A8L199_9SACH or A0A0A8L8A9_9SACH or A0A0A8L0R6_9SACH or A0A0A8L147_9SACH or A0A0A8L0D3_9SACH

2252. serine transport
   L-serine [cytoplasm] => L-serine [mitochondrion]
   Genes: A0A0A8L199_9SACH or A0A0A8L8A9_9SACH or A0A0A8L0R6_9SACH or A0A0A8L147_9SACH or A0A0A8L0D3_9SACH

2253. serine transport (reversible)
   L-serine [mitochondrion] => L-serine [cytoplasm]
   Genes: A0A0A8L199_9SACH or A0A0A8L8A9_9SACH or A0A0A8L0R6_9SACH or A0A0A8L147_9SACH or A0A0A8L0D3_9SACH

2254. L-serine transport, cytoplasm-ER membrane
   L-serine [cytoplasm] => L-serine [endoplasmic reticulum membrane]
   Genes: A0A0A8L199_9SACH or A0A0A8L8A9_9SACH or A0A0A8L0R6_9SACH or A0A0A8L147_9SACH or A0A0A8L0D3_9SACH

2255. L-serine transport, cytoplasm-ER membrane (reversible)
   L-serine [endoplasmic reticulum membrane] => L-serine [cytoplasm]
   Genes: A0A0A8L199_9SACH or A0A0A8L8A9_9SACH or A0A0A8L0R6_9SACH or A0A0A8L147_9SACH or A0A0A8L0D3_9SACH

2256. L-serine transport (reversible)
   H+ [cytoplasm] + L-serine [cytoplasm] => H+ [extracellular] + L-serine [extracellular]
   Genes: A0A0A8L199_9SACH or A0A0A8L8A9_9SACH or A0A0A8L0R6_9SACH or A0A0A8L5K9_9SACH or A0A0A8L9X3_9SACH or A0A0A8LBV3_9SACH or A0A0A8L7G4_9SACH or A0A0A8L147_9SACH or A0A0A8L0D3_9SACH

2257. L-threonine transport
   H+ [extracellular] + L-threonine [extracellular] => H+ [cytoplasm] + L-threonine [cytoplasm]
   Genes: A0A0A8L199_9SACH or A0A0A8L8A9_9SACH or A0A0A8L0R6_9SACH or A0A0A8L147_9SACH or A0A0A8L0D3_9SACH

2258. threonine transport
   L-threonine [cytoplasm] => L-threonine [mitochondrion]
   Genes: A0A0A8L199_9SACH or A0A0A8L8A9_9SACH or A0A0A8L0R6_9SACH or A0A0A8L147_9SACH or A0A0A8L0D3_9SACH

2259. L-threonine transport, vacuoluar
   L-threonine [cytoplasm] => L-threonine [vacuole]
   Note: NOTES: added after the Biolog update (PR #149); L-threonine_N Source

2260. L-threonine transport, vacuoluar (reversible)
   L-threonine [vacuole] => L-threonine [cytoplasm]
   Note: NOTES: added after the Biolog update (PR #149); L-threonine_N Source

2261. L-threonine transport (reversible)
   H+ [cytoplasm] + L-threonine [cytoplasm] => H+ [extracellular] + L-threonine [extracellular]
   Genes: A0A0A8L199_9SACH or A0A0A8L8A9_9SACH or A0A0A8L0R6_9SACH or A0A0A8L147_9SACH or A0A0A8L0D3_9SACH

2262. L-tryptophan transport
   H+ [extracellular] + L-tryptophan [extracellular] => H+ [cytoplasm] + L-tryptophan [cytoplasm]
   Genes: A0A0A8L199_9SACH or A0A0A8L8A9_9SACH or A0A0A8L0R6_9SACH or A0A0A8L147_9SACH or A0A0A8L0D3_9SACH

2263. tryptophan transport
   L-tryptophan [cytoplasm] => L-tryptophan [mitochondrion]

2264. L-tryptophan transport (reversible)
   H+ [cytoplasm] + L-tryptophan [cytoplasm] => H+ [extracellular] + L-tryptophan [extracellular]
   Genes: A0A0A8L199_9SACH or A0A0A8L8A9_9SACH or A0A0A8L0R6_9SACH or A0A0A8L147_9SACH or A0A0A8L0D3_9SACH

2265. L-tyrosine transport
   H+ [vacuole] + L-tyrosine [cytoplasm] => H+ [cytoplasm] + L-tyrosine [vacuole]
   Genes: A0A0A8L5T3_9SACH or A0A0A8L695_9SACH

2266. L-tyrosine transport
   H+ [extracellular] + L-tyrosine [extracellular] => H+ [cytoplasm] + L-tyrosine [cytoplasm]
   Genes: A0A0A8L199_9SACH or A0A0A8L8A9_9SACH or A0A0A8L0R6_9SACH or A0A0A8L147_9SACH or A0A0A8L0D3_9SACH

2267. tyrosine transport
   L-tyrosine [cytoplasm] => L-tyrosine [mitochondrion]

2268. tyrosine transport
   L-tyrosine [cytoplasm] => L-tyrosine [peroxisome]

2269. tyrosine transport (reversible)
   L-tyrosine [peroxisome] => L-tyrosine [cytoplasm]

2270. L-tyrosine transport (reversible)
   H+ [cytoplasm] + L-tyrosine [cytoplasm] => H+ [extracellular] + L-tyrosine [extracellular]
   Genes: A0A0A8L199_9SACH or A0A0A8L8A9_9SACH or A0A0A8L0R6_9SACH or A0A0A8L147_9SACH or A0A0A8L0D3_9SACH

2271. L-valine transport
   H+ [extracellular] + L-valine [extracellular] => H+ [cytoplasm] + L-valine [cytoplasm]
   Genes: A0A0A8L199_9SACH or A0A0A8L8A9_9SACH or A0A0A8L0R6_9SACH or A0A0A8L147_9SACH or A0A0A8L0D3_9SACH

2272. valine transport
   L-valine [cytoplasm] => L-valine [mitochondrion]

2273. valine transport (reversible)
   L-valine [mitochondrion] => L-valine [cytoplasm]

2274. L-valine transport (reversible)
   H+ [cytoplasm] + L-valine [cytoplasm] => H+ [extracellular] + L-valine [extracellular]
   Genes: A0A0A8L199_9SACH or A0A0A8L8A9_9SACH or A0A0A8L0R6_9SACH or A0A0A8L147_9SACH or A0A0A8L0D3_9SACH

2275. nicotinate transport
   nicotinate [extracellular] => nicotinate [cytoplasm]
   Genes: A0A0A8L3D1_9SACH or A0A0A8L102_9SACH

2276. nicotinate transport
   H+ [cytoplasm] + nicotinate [cytoplasm] => H+ [mitochondrion] + nicotinate [mitochondrion]
   Note: NOTES: added after Gapfilling (PR #185); MNXR101858

2277. nicotinate transport (reversible)
   H+ [mitochondrion] + nicotinate [mitochondrion] => H+ [cytoplasm] + nicotinate [cytoplasm]
   Note: NOTES: added after Gapfilling (PR #185); MNXR101858

2278. nicotinate transport (reversible)
   nicotinate [cytoplasm] => nicotinate [extracellular]
   Genes: A0A0A8L3D1_9SACH or A0A0A8L102_9SACH

2279. octadecanoate (n-C18:0) transport
   stearate [cytoplasm] => stearate [peroxisome]
   Genes: A0A0A8L1L2_9SACH and A0A0A8LAC6_9SACH

2280. octadecanoate (n-C18:0) transport (reversible)
   stearate [peroxisome] => stearate [cytoplasm]
   Genes: A0A0A8L1L2_9SACH and A0A0A8LAC6_9SACH

2281. stearate [cytoplasm] SLIME rxn
   stearate => 0.283475 fatty acid backbone + 0.284483 C18:0 chain  (cytoplasm)
   Note: NOTES: pseudo-reaction part of the SLIMEr formalism (PR #112); units in mg/gDWh

2282. stearate transport, cytoplasm-ER membrane
   stearate [cytoplasm] => stearate [endoplasmic reticulum membrane]

2283. stearate transport, cytoplasm-ER membrane (reversible)
   stearate [endoplasmic reticulum membrane] => stearate [cytoplasm]

2284. octadecanoate (n-C18:0) transport, cytoplasm-lipid particle
   stearate [cytoplasm] => stearate [lipid particle]

2285. octadecanoate (n-C18:0) transport, cytoplasm-lipid particle (reversible)
   stearate [lipid particle] => stearate [cytoplasm]

2286. octadecanoate (n-C18:0) transport (reversible)
   stearate [cytoplasm] => stearate [extracellular]

2287. octadecanoate (n-C18:0) transport
   stearate [extracellular] => stearate [cytoplasm]

2288. stearate transport, cell envelope-cytoplasm (reversible)
   stearate [cytoplasm] => stearate [cell envelope]

2289. stearate transport, cell envelope-cytoplasm
   stearate [cell envelope] => stearate [cytoplasm]

2290. stearate transport, mitochondrial membrane-cytoplasm (reversible)
   stearate [cytoplasm] => stearate [mitochondrial membrane]

2291. stearate transport, mitochondrial membrane-cytoplasm
   stearate [mitochondrial membrane] => stearate [cytoplasm]

2292. pantothenate transport
   (R)-pantothenate [extracellular] + H+ [extracellular] => (R)-pantothenate [cytoplasm] + H+ [cytoplasm]
   Genes: A0A0A8L120_9SACH

2293. pantothenate transport (reversible)
   (R)-pantothenate [cytoplasm] + H+ [cytoplasm] => (R)-pantothenate [extracellular] + H+ [extracellular]
   Genes: A0A0A8L120_9SACH

2294. potassium transport
   H+ [extracellular] + potassium [extracellular] => H+ [cytoplasm] + potassium [cytoplasm]
   Genes: A0A0A8L1T2_9SACH or A0A0A8L9D8_9SACH

2295. potassium transport (reversible)
   H+ [cytoplasm] + potassium [cytoplasm] => H+ [extracellular] + potassium [extracellular]
   Genes: A0A0A8L1T2_9SACH or A0A0A8L9D8_9SACH

2296. Vacuolar cation-chloride cotransporter 1 (Vacuolar homolog of CCC family protein 1) (reversible), EC 3.6.3.7
   potassium [cytoplasm] + sodium [cytoplasm] + chloride [cytoplasm] => sodium [vacuole] + potassium [vacuole] + chloride [vacuole]
   Genes: A0A0A8LCB8_9SACH
   Note: NOTES: added after new annotation (PR #142)

2297. Vacuolar cation-chloride cotransporter 1 (Vacuolar homolog of CCC family protein 1), EC 3.6.3.7
   sodium [vacuole] + potassium [vacuole] + chloride [vacuole] => potassium [cytoplasm] + sodium [cytoplasm] + chloride [cytoplasm]
   Genes: A0A0A8LCB8_9SACH
   Note: NOTES: added after new annotation (PR #142)

2298. Anion/proton exchange transporter GEF1 (CLC protein GEF1) (ClC-A) (ClC-Y1) (Voltage-gated chloride channel) [Cleaved into: GEF1 N-terminal; GEF1 C-terminal] (reversible)
   chloride [cytoplasm] => chloride [Golgi]
   Genes: A0A0A8LAG1_9SACH
   Note: NOTES: added after new annotation (PR #142)

2299. Anion/proton exchange transporter GEF1 (CLC protein GEF1) (ClC-A) (ClC-Y1) (Voltage-gated chloride channel) [Cleaved into: GEF1 N-terminal; GEF1 C-terminal]
   chloride [Golgi] => chloride [cytoplasm]
   Genes: A0A0A8LAG1_9SACH
   Note: NOTES: added after new annotation (PR #142)

2300. chloride transport (reversible)
   chloride [cytoplasm] => chloride [extracellular]
   Genes: A0A0A8L1P3_9SACH
   Note: NOTES:added for BiomassUpdate (PR #174)

2301. chloride transport
   chloride [extracellular] => chloride [cytoplasm]
   Genes: A0A0A8L1P3_9SACH
   Note: NOTES:added for BiomassUpdate (PR #174)

2302. spermidine excretion
   spermidine [cytoplasm] => spermidine [extracellular]
   Genes: A0A0A8L133_9SACH Closed in the default model.

2303. spermidine transport
   H+ [cytoplasm] + spermidine [extracellular] => H+ [extracellular] + spermidine [cytoplasm]
   Genes: A0A0A8L199_9SACH or A0A0A8L578_9SACH or A0A0A8L5D6_9SACH or A0A0A8LD74_9SACH or A0A0A8L8A9_9SACH or A0A0A8L0R6_9SACH or A0A0A8L147_9SACH or A0A0A8L0D3_9SACH

2304. spermidine transport
   H+ [vacuole] + spermidine [cytoplasm] => H+ [cytoplasm] + spermidine [vacuole]
   Genes: A0A0A8LD74_9SACH

2305. spermidine transport (reversible)
   H+ [cytoplasm] + spermidine [vacuole] => H+ [vacuole] + spermidine [cytoplasm]
   Genes: A0A0A8LD74_9SACH

2306. spermidine transport (reversible)
   H+ [extracellular] + spermidine [cytoplasm] => H+ [cytoplasm] + spermidine [extracellular]
   Genes: A0A0A8L199_9SACH or A0A0A8L578_9SACH or A0A0A8L5D6_9SACH or A0A0A8LD74_9SACH or A0A0A8L8A9_9SACH or A0A0A8L0R6_9SACH or A0A0A8L147_9SACH or A0A0A8L0D3_9SACH

2307. spermine transport
   H+ [cytoplasm] + spermine [extracellular] => H+ [extracellular] + spermine [cytoplasm]
   Genes: A0A0A8L7S4_9SACH or A0A0A8LD74_9SACH

2308. spermine transport
   H+ [vacuole] + spermine [cytoplasm] => H+ [cytoplasm] + spermine [vacuole]
   Genes: A0A0A8L7S4_9SACH or A0A0A8LD74_9SACH

2309. spermine transport (reversible)
   H+ [cytoplasm] + spermine [vacuole] => H+ [vacuole] + spermine [cytoplasm]
   Genes: A0A0A8L7S4_9SACH or A0A0A8LD74_9SACH

2310. spermine transport (reversible)
   H+ [extracellular] + spermine [cytoplasm] => H+ [cytoplasm] + spermine [extracellular]
   Genes: A0A0A8L7S4_9SACH or A0A0A8LD74_9SACH

2311. taurine transport
   taurine [cytoplasm] => taurine [extracellular]

2312. taurine transport (reversible)
   taurine [extracellular] => taurine [cytoplasm]

2313. trehalose transporter
   H+ [cytoplasm] + trehalose [cytoplasm] => H+ [extracellular] + trehalose [extracellular]
   Genes: A0A0A8LDX5_9SACH or A0A0A8LDX5_9SACH or A0A0A8LDX5_9SACH

2314. trehalose transporter (reversible)
   H+ [extracellular] + trehalose [extracellular] => H+ [cytoplasm] + trehalose [cytoplasm]
   Genes: A0A0A8LDX5_9SACH or A0A0A8LDX5_9SACH or A0A0A8LDX5_9SACH

2315. trehalose vacuolar transport
   trehalose [cytoplasm] => trehalose [vacuole]

2316. trehalose vacuolar transport (reversible)
   trehalose [vacuole] => trehalose [cytoplasm]

2317. inositolphosphotransferase (PI (1-16:0, 2-16:1) MIPC-A (C24)), EC 2.-.-.-
   mannosylinositol phosphorylceramide A (C24) [Golgi] + 1-phosphatidyl-1D-myo-inositol (1-16:0, 2-16:1) [Golgi membrane] => inositol phosphomannosylinositol phosphoceramide A (C24) [Golgi] + diglyceride (1-16:0, 2-16:1) [Golgi membrane]
   Genes: A0A0A8L6F2_9SACH

2318. inositolphosphotransferase (PI (1-16:1, 2-16:1) MIPC-A (C24)), EC 2.-.-.-
   mannosylinositol phosphorylceramide A (C24) [Golgi] + 1-phosphatidyl-1D-myo-inositol (1-16:1, 2-16:1) [Golgi membrane] => inositol phosphomannosylinositol phosphoceramide A (C24) [Golgi] + diglyceride (1-16:1, 2-16:1) [Golgi membrane]
   Genes: A0A0A8L6F2_9SACH